One subsystem of modelPP_SOD (edkerk/pcSecYeastSpecies), a genome-scale metabolic model of Komagataella phaffii GS115: 5 reactions.
The model file names no subsystems; reactions are grouped by the subsystem or pathway that their identifiers have in BiGG, VMH, KEGG or MetaCyc, so a group may be only a fragment of its pathway.

1. fructose-1-phosphate kinase, EC 2.7.1.56
   ATP + D-Fructose 1-phosphate -> H+ + ADP + D-Fructose 1,6-bisphosphate  (cytoplasm)

2. alpha,alpha-trehalase (vacuolar), EC 3.2.1.28
   H2O + Trehalose -> 2 D-Glucose  (vacuole)

3. alcohol dehydrogenase (glycerol), EC 1.1.1.21, 1.1.1.72
   NAD+ + Glycerol <-> H+ + NADH + D-Glyceraldehyde  (cytoplasm)

4. Cytidine hydrolase, EC 3.2.2.3, 3.2.2.8
   H2O + Cytidine -> Cytosine + D-Ribose  (cytoplasm)

5. Ribulose 5-phosphatase
   H2O + D-Ribulose 5-phosphate -> Phosphate + D-ribulose  (cytoplasm)

Subsystem: Alternate Carbon Metabolism